AGORA2 Lactobacillus paracasei CRF28: Others
Organism: Lactobacillus paracasei CRF28
3 reactions and 6 genes.
Reactions are grouped by the subsystem they have in other AGORA2 strains.

- Water + Trimetaphosphate <-> proton + triphosphate(5-) in the cytoplasm. Trimetaphosphate hydrolase, encoded by WP_003567256.1.
- ATP + Dephospho-CoA + proton <-> Adenine + 2-(5-triphosphoribosyl)-3-dephospho-CoA in the cytoplasm. triphosphoribosyl-dephospho-CoA synthase, encoded by WP_003565966.1 or LCACRF28_RS08815 or WP_003564957.1 or LCACRF28_RS07445.
- Water + Peptide-L-methionine + Oxidized thioredoxin <-> Peptide-L-methionine (R)-S-oxide + Reduced thioredoxin in the cytoplasm. Peptide-methionine thioredoxin-disulfide S-oxidoreductase, encoded by LCACRF28_RS07155. MetaNetX MNXR85179.